GCF_964245125.1 (pascalaldo/bigg_models_data): NAD Metabolism
Organism: an organism or community that the file does not name
4 reactions and 5 genes.
The model file names no subsystems; reactions are grouped by the subsystem or pathway that their identifiers have in BiGG, VMH, KEGG or MetaCyc, so a group may be only a fragment of its pathway.

reaction | equation | compartment | EC | gene rule | PMID
Deamino-NAD+ nucleotidohydrolase | Deamino-NAD+ + H2O => AMP + 2 H+ + Nicotinate D-ribonucleotide | cytosol | 3.6.1.22, 3.6.1.9 | CLOINNGCF_964245125_05350 | -
Nicotinate-mononucleotide adenylyltransferase | ATP + Deamino-NAD+ + L-Glutamine + H2O => AMP + L-Glutamate + H+ + NAD+ + Diphosphate | cytosol | 6.3.5.1 | CLOINNGCF_964245125_00210 or CLOINNGCF_964245125_00440 | -
Purine nucleoside phosphorylase | Phosphate + N Ribosylnicotinamide <=> H+ + Nicotinamide + Alpha-D-Ribose 1-phosphate | cytosol | 2.4.2.1 | CLOINNGCF_964245125_01510 or CLOINNGCF_964245125_12075 | -
NMN synthetase | H+ + Nicotinamide + 5-Phospho-alpha-D-ribose 1-diphosphate => NMN + Diphosphate | cytosol | 2.4.2.12 | - | -